Pentose phosphate pathway in Pectobacterium carotovorum subsp. carotovorum PC1
Subsystem of KBase model GCF_000023605.1, a genome-scale metabolic model of Pectobacterium carotovorum subsp. carotovorum PC1. It holds 17 reactions and 21 genes.
The model file names no subsystems; reactions are grouped by the subsystem or pathway that their identifiers have in BiGG, VMH, KEGG or MetaCyc, so a group may be only a fragment of its pathway.

reaction | equation | compartment | EC | gene rule | PMID
ATP:D-ribose 5-phosphotransferase | ATP + D-Ribose <=> ADP + H+ + ribose-5-phosphate | cytosol | 2.7.1.15 | PC1_RS21170 and PC1_RS13500 | -
D-ribose-5-phosphate aldose-ketose-isomerase | ribose-5-phosphate <=> D-Ribulose5-phosphate | cytosol | 5.3.1.6 | PC1_RS18340 or PC1_RS03750 | -
D-Ribulose-5-phosphate 3-epimerase | D-Ribulose5-phosphate <=> D-Xylulose5-phosphate | cytosol | 5.1.3.1 | PC1_RS19340 | -
Sedoheptulose-7-phosphate:D-glyceraldehyde-3-phosphate glycolaldehyde transferase | Glyceraldehyde3-phosphate + Sedoheptulose7-phosphate <=> ribose-5-phosphate + D-Xylulose5-phosphate | cytosol | 2.2.1.1 | PC1_RS03740 and PC1_RS18440 | -
ATP:D-ribose-5-phosphate diphosphotransferase | ATP + ribose-5-phosphate <=> AMP + H+ + PRPP | cytosol | 2.7.6.1 | PC1_RS10525 | -
D-Ribose 1,5-phosphomutase | Ribose 1-phosphate <=> ribose-5-phosphate | cytosol | 5.4.2.2, 5.4.2.7 | PC1_RS03000 | -
ATP:2-dehydro-3-deoxy-D-gluconate 6-phosphotransferase | ATP + 2-keto-3-deoxygluconate <=> ADP + H+ + 2-Keto-3-deoxy-6-phosphogluconate | cytosol | 2.7.1.178, 2.7.1.45 | PC1_RS00420 | -
2-dehydro-3-deoxy-D-gluconate-6-phosphate D-glyceraldehyde-3-phosphate-lyase | 2-Keto-3-deoxy-6-phosphogluconate <=> Pyruvate + Glyceraldehyde3-phosphate | cytosol | 4.1.2.-, 4.1.2.14 | PC1_RS09135 | -
sedoheptulose-7-phosphate:D-glyceraldehyde-3-phosphate glyceronetransferase | Glyceraldehyde3-phosphate + Sedoheptulose7-phosphate <=> D-fructose-6-phosphate + D-Erythrose4-phosphate | cytosol | 2.2.1.2 | PC1_RS18250 and PC1_RS17690 and PC1_RS03745 | -
2-deoxy-D-ribose-5-phosphate acetaldehyde-lyase (D-glyceraldehyde-3-phosphate-forming) | deoxyribose-5-phosphate <=> Acetaldehyde + Glyceraldehyde3-phosphate | cytosol | 4.1.2.4 | PC1_RS08410 and PC1_RS02990 | -
2-Deoxy-D-ribose 1-phosphate 1,5-phosphomutase | deoxyribose-1-phosphate <=> deoxyribose-5-phosphate | cytosol | 5.4.2.7 | PC1_RS03000 | -
Deoxyribokinase | ADP + H+ + deoxyribose-5-phosphate <=> ATP + Thyminose | cytosol | 2.7.1.15 | PC1_RS21170 and PC1_RS13500 | -
beta-D-Glucose-6-phosphate:NADP+ 1-oxoreductase | NADP + beta-D-Glucose 6-phosphate <=> NADPH + H+ + 6-phospho-D-glucono-1-5-lactone | cytosol | 1.1.1.49 | PC1_RS09130 | -
6-Phospho-D-glucono-1,5-lactone lactonohydrolase | H2O + 6-phospho-D-glucono-1-5-lactone => H+ + 6-Phospho-D-gluconate | cytosol | 3.1.1.31 | PC1_RS06425 | -
6-Phospho-D-gluconate:NADP+ 2-oxidoreductase (decarboxylating) | NADP + 6-Phospho-D-gluconate => NADPH + CO2 + D-Ribulose5-phosphate | cytosol | 1.1.1.351, 1.1.1.44 | PC1_RS06615 | -
ATP:D-Gluconate 6-phosphotransferase | ATP + GLCN <=> ADP + H+ + 6-Phospho-D-gluconate | cytosol | 2.7.1.12 | PC1_RS19655 | -
D-Glucono-1,5-lactone lactonohydrolase | H2O + Gluconolactone => H+ + GLCN | cytosol | 3.1.1.17 | PC1_RS18380 | -

Genes: PC1_RS09135, PC1_RS18340, PC1_RS03750, PC1_RS21170, PC1_RS13500, PC1_RS00420, PC1_RS19340, PC1_RS06425, PC1_RS18250, PC1_RS17690, PC1_RS03745, PC1_RS03000, PC1_RS08410, PC1_RS02990, PC1_RS10525, PC1_RS06615, PC1_RS03740, PC1_RS18440, PC1_RS19655, PC1_RS09130, PC1_RS18380